RPMI_8226 (SysBioChalmers/EnzymeConstrained_humanModels): Beta oxidation of phytanic acid (peroxisomal)
Organism: Homo sapiens
21 reactions and 17 genes.

reaction | equation | compartment | EC | gene rule | PMID
HMR_3480 | AMP + phytanoyl-CoA + PPi ⇌ ATP + CoA + phytanic acid | cytosol | 6.2.1.24 | SLC27A2 | 11356164
HMR_3482 | AMP + phytanoyl-CoA + PPi ⇌ ATP + CoA + phytanic acid | peroxisome | 6.2.1.24 | SLC27A2 | 11356164, 10198260
HMR_3484 | AKG + O2 + phytanoyl-CoA → 2-hydroxyphytanoyl-CoA + CO2 + succinate | peroxisome | 1.14.11.18 | PHYH | 8954107, 16186124, 11555634
HMR_3486 | 2-hydroxyphytanoyl-CoA → 2(S)-pristanal + formyl-CoA | peroxisome | 4.1.-.- | HACL1 | 10468558, 9166898
HMR_3488 | 2(S)-pristanal + H2O + NAD+ → (2R,6S,10S)-pristanate + 2 H+ + NADH | peroxisome | 1.14.11.18 | PHYH | 9662422, 11356164
HMR_3489 | (2R,6S,10S)-pristanate + ATP + CoA ⇌ (2S)-pristanoyl-CoA + AMP + PPi | peroxisome | 6.2.1.3 | ACSL4 or ACSL3 or SLC27A2 or ACSL1 or ACSL5 | 11356164
HMR_3491: Alpha-Methylacyl Coenzyme A Racemase | (2R)-pristanoyl-CoA ⇌ (2S)-pristanoyl-CoA | peroxisome | 5.1.99.4 | AMACR | 11060344, 11060359, 7649182
HMR_3498 | (2S)-pristanoyl-CoA + O2 → H2O2 + trans-2,3-dehydropristanoyl-CoA | peroxisome | 1.3.3.6 | ACOX3 or ACOX1 | 11356164, 9271077, 8387517, 8943006, 15599942
HMR_3501 | H2O + trans-2,3-dehydropristanoyl-CoA → 3-hydroxypristanoyl-CoA | peroxisome | 4.2.1.17 | HADHA and EHHADH and ECI1 and ECI2 | 11060359, 16385454, 8902629, 9089413
HMR_3503 | 3-hydroxypristanoyl-CoA + NAD+ → 3-ketopristanoyl-CoA + H+ + NADH | peroxisome | 1.1.1.35, 1.1.1.211 | ACAA1 and EHHADH and HSD17B4 | 11060359, 16385454, 8902629, 9089413
HMR_3505: 4, 8, 12-Trimethyltridecanoyl Coenzyme A:Propanoyl Coenzyme A C2-4, 8, 12-Trimethyltridecanoyltransferase | 3-ketopristanoyl-CoA + CoA → 4,8,12-trimethyltridecanoyl-CoA + propanoyl-CoA | peroxisome | 2.3.1.154 | ACAA1 and MYO5B | 10706581, 16685654
HMR_3506 | 4,8,12-trimethyltridecanoyl-CoA + O2 → (4R,8R,12R)-trimethyl-(2E)-tridecenoyl-CoA + H2O2 | peroxisome | 1.3.3.6 | ACOX3 or ACOX1 | 11356164, 9271077, 9469587
HMR_3508 | (4R,8R,12R)-trimethyl-(2E)-tridecenoyl-CoA + H2O → 3(R)-hydroxy-(4R,8R,12R)-trimethyl-tridecanoyl-CoA | peroxisome | 4.2.1.17 | HADHA and EHHADH and ECI1 and ECI2 | 11060359
HMR_3509 | 3(R)-hydroxy-(4R,8R,12R)-trimethyl-tridecanoyl-CoA + NAD+ → 3-oxo-(4R,8R,12R)-trimethyl-tridecanoyl-CoA + H+ + NADH | peroxisome | 1.1.1.35, 1.1.1.211 | ACAA1 and EHHADH and HSD17B4 | 11060359
HMR_3510 | 3-oxo-(4R,8R,12R)-trimethyl-tridecanoyl-CoA + CoA → (2R,6R,10R)-trimethyl-hendecanoyl-CoA + acetyl-CoA | peroxisome | 2.3.1.16 | ACAA1 and MYO5B | 11060359
HMR_3511 | (2R,6R,10R)-trimethyl-hendecanoyl-CoA → (2S,6R,10R)-trimethyl-hendecanoyl-CoA | peroxisome | 5.1.99.4 | AMACR | 11060359
HMR_3512 | (2S,6R,10R)-trimethyl-hendecanoyl-CoA + O2 → (2S,6R,10R)-trimethyl-(2E)-hendecenoyl-CoA + H2O2 | peroxisome | 1.3.3.6 | ACOX3 or ACOX1 | 11356164, 9271077
HMR_3513 | (2S,6R,10R)-trimethyl-(2E)-hendecenoyl-CoA + H2O → 3(R)-hydroxy-(2S,6R,10)-trimethyl-hendecanoyl-CoA | peroxisome | 4.2.1.17 | HADHA and EHHADH and ECI1 and ECI2 | 11060359
HMR_3514 | 3(R)-hydroxy-(2S,6R,10)-trimethyl-hendecanoyl-CoA + NAD+ → 3-oxo-(2S,6R,10R)-trimethyl-hendecanoyl-CoA + H+ + NADH | peroxisome | 1.1.1.35, 1.1.1.211 | ACAA1 and EHHADH and HSD17B4 | 11060359
HMR_3515 | 3-oxo-(2S,6R,10R)-trimethyl-hendecanoyl-CoA + CoA → 4(R),8-dimethyl-nonanoyl-CoA + propanoyl-CoA | peroxisome | 2.3.1.154 | ACAA1 and MYO5B | 11060359
HMR_3493 | (2R)-pristanoyl-CoA + AMP + PPi ⇌ ATP + CoA + pristanic acid | peroxisome | 6.2.1.- | SLC27A2 | 11356164, 10198260